One subsystem of 948102.3 (emmamglass/ProbioticsAndWomensHealth), a genome-scale metabolic model of Mycobacteroides franklinii: 3 reactions and 11 genes.
The model file names no subsystems; reactions are grouped by the subsystem or pathway that their identifiers have in BiGG, VMH, KEGG or MetaCyc, so a group may be only a fragment of its pathway.
Identifiers like fla:SY85_23985 are KEGG genes, often of other species, which seem to stand in for this genome's matching genes.

- 2-Hydroxy-6-oxoocta-2,4,7-trienoate + H2O -> Oxopent-4-enoate + H+ + Acrylate in the cytosol. 2-Hydroxy-6-oxoocta-2,4,7-trienoate formylhydrolase (EC 3.7.1.9), encoded by fla:SY85_23985 or asj:AsACE_CH00356.
- Acrylate + Acetyl-CoA <-> Acetate + Acrylyl-CoA in the cytosol. rxn03799 (EC 2.8.3.12), encoded by mste:MSTE_00564 or sini:GT972_08450.
- Acrylamide + H2O -> NH3 + Acrylate in the cytosol. Acrylamidase (EC 3.5.1.4), encoded by msao:MYCSP_07610 or mvq:MYVA_1393 or miz:BAB75_03235 or msal:DSM43276_03902 or lagg:B0E33_10030 or mmv:MYCMA_1155 or mche:BB28_03470.

Subsystem: Styrene degradation